Lactobacillus salivarius strain JCM 1040 (Tjmoutinho/Lactobacillus): Naphthalene degradation
Organism: Ligilactobacillus salivarius
7 reactions and 3 genes.
The model file names no subsystems; reactions are grouped by the subsystem or pathway that their identifiers have in BiGG, VMH, KEGG or MetaCyc, so a group may be only a fragment of its pathway.

- H2O + NAD + 3-Methylsalicylaldehyde <-> NADH + 2 H+ + 3-Methylsalicylate in the cytosol. rxn04723 (EC 1.2.1.-), encoded by 1624__SBML_DOT7SBML_DOT__peg_._1226.
- NAD + (2-Naphthyl)methanol <-> NADH + H+ + 2-Naphthaldehyde in the cytosol. (2-naphthyl)methanol:NAD+ oxidoreductase (EC 1.1.1.1), encoded by 1624__SBML_DOT7SBML_DOT__peg_._745 or 1624__SBML_DOT7SBML_DOT__peg_._970.
- H2O + NAD + 2-Naphthaldehyde <-> NADH + 2 H+ + 2-Naphthoic acid in the cytosol. rxn04737 (EC 1.2.1.-), encoded by 1624__SBML_DOT7SBML_DOT__peg_._1226.
- H2O + NAD + Salicylaldehyde <-> NADH + 2 H+ + SALC in the cytosol. salicylaldehyde:NAD+ oxidoreductase (EC 1.2.1.-, 1.2.1.65), encoded by 1624__SBML_DOT7SBML_DOT__peg_._1226.
- NAD + 1-Naphthalenemethanol <-> NADH + H+ + 1-Naphthaldehyde in the cytosol. 1-hydroxymethylnaphthalene:NAD+ oxidoreductase (EC 1.1.1.1), encoded by 1624__SBML_DOT7SBML_DOT__peg_._745 or 1624__SBML_DOT7SBML_DOT__peg_._970.
- H2O + NAD + 1-Naphthaldehyde <-> NADH + 2 H+ + 1-Naphthoic acid in the cytosol. rxn04727 (EC 1.2.1.-), encoded by 1624__SBML_DOT7SBML_DOT__peg_._1226.
- H2O + NAD + 4-Hydroxymethylsalicylaldehyde <-> NADH + 2 H+ + 4-Hydroxymethylsalicylate in the cytosol. rxn04744 (EC 1.2.1.-), encoded by 1624__SBML_DOT7SBML_DOT__peg_._1226.